Gut microbiome atlas model msp_1300c: Galactose metabolism
Organism: Christensenella minuta (metagenomic species pangenome msp_1300c)
6 reactions.
The model file names no subsystems; reactions are grouped by the subsystem or pathway that their identifiers have in BiGG, VMH, KEGG or MetaCyc, so a group may be only a fragment of its pathway.

1. UDPglucose 4-epimerase, EC 5.1.3.2
   UDP-glucose <-> UDP-galactose  (cytosol)

2. ATP:D-tagatose-6-phosphate 1-phosphotransferase, EC 2.7.1.11, 2.7.1.144, 2.7.1.145, 2.7.1.56
   ATP + D-Tagatose 6-phosphate -> ADP + D-Tagatose 1,6-biphosphate  (cytosol)

3. D-Tagatose 1,6-bisphosphate triosephosphate lyase, EC 4.1.2.40
   D-Tagatose 1,6-biphosphate <-> Glycerone-phosphate + Glyceraldehyde3-phosphate  (cytosol)

4. ITP:D-Tagatose 6-phosphate 1-phosphotransferase, EC 2.7.1.11
   ITP + D-Tagatose 6-phosphate <-> IDP + D-Tagatose 1,6-biphosphate  (cytosol)

5. CTP:D-Tagatose 6-phosphate 1-phosphotransferase, EC 2.7.1.11
   CTP + D-Tagatose 6-phosphate -> CDP + D-Tagatose 1,6-biphosphate  (cytosol)

6. UTP:D-Tagatose 6-phosphate 1-phosphotransferase, EC 2.7.1.11
   UTP + D-Tagatose 6-phosphate -> UDP + D-Tagatose 1,6-biphosphate  (cytosol)